Cardiolipin Biosynthesis CL(16:1(9Z)/20:5(5Z,8Z,11Z,14Z,17Z)/22:6(4Z,7Z,10Z,13Z,16Z,19Z)/20:2(11Z,14Z)) (SMP0211339)

Organism: Homo sapiens
Category: Metabolite Pathway / Metabolic

Summary
Cardiolipin (CL) is an important component of the inner mitochondrial membrane where it constitutes about 20% of the total lipid composition. It is essential for the optimal function of numerous enzymes that are involved in mitochondrial energy metabolism (Wikipedia). Cardiolipin biosynthesis occurs mainly in the mitochondria, but there also exists an alternative synthesis route for CDP-diacylglycerol that takes place in the endoplasmic reticulum. This second route may supplement this pathway. All membrane-localized enzymes are coloured dark green in the image. First, dihydroxyacetone phosphate (or glycerone phosphate) from glycolysis is used by the cytosolic enzyme glycerol-3-phosphate dehydrogenase [NAD(+)] to synthesize sn-glycerol 3-phosphate. Second, the mitochondrial outer membrane enzyme glycerol-3-phosphate acyltransferase esterifies an acyl-group to the sn-1 position of sn-glycerol 3-phosphate to form 1-acyl-sn-glycerol 3-phosphate (lysophosphatidic acid or LPA). Third, the enzyme 1-acyl-sn-glycerol-3-phosphate acyltransferase converts LPA into phosphatidic acid (PA or 1,2-diacyl-sn-glycerol 3-phosphate) by esterifying an acyl-group to the sn-2 position of the glycerol backbone. PA is then transferred to the inner mitochondrial membrane to continue cardiolipin synthesis. Fourth, magnesium-dependent phosphatidate cytidylyltransferase catalyzes the conversion of PA into CDP-diacylglycerol. Fifth, CDP-diacylglycerol--glycerol-3-phosphate 3-phosphatidyltransferase synthesizes phosphatidylglycerophosphate (PGP). Sixth, phosphatidylglycerophosphatase and protein-tyrosine phosphatase dephosphorylates PGP to form phosphatidylglycerol (PG). Last, cardiolipin synthase catalyzes the synthesis of cardiolipin by transferring a phosphatidyl group from a second CDP-diacylglycerol to PG. It requires a divalent metal cation cofactor.

Proteins
Glycerol-3-phosphate dehydrogenase [NAD(+)], cytoplasmic (GPD1, P21695); 1-Acyl-sn-glycerol-3-phosphate acyltransferase epsilon (AGPAT5, Q9NUQ2); Phosphatidate cytidylyltransferase 2 (CDS2, O95674); CDP-diacylglycerol--glycerol-3-phosphate 3-phosphatidyltransferase, mitochondrial (PGS1, Q32NB8); Phosphatidylglycerophosphatase and protein-tyrosine phosphatase 1 (PTPMT1, Q8WUK0); Cardiolipin synthase (CRLS1, Q9UJA2); Glycerol-3-phosphate acyltransferase

Genes in the diagram
GPAM

Metabolites
CDP-DG(16:1(9Z)/20:5(5Z,8Z,11Z,14Z,17Z)); CDP-DG(22:6(4Z,7Z,10Z,13Z,16Z,19Z)/20:2(11Z,14Z)); Coenzyme A; Cytidine monophosphate; Cytidine triphosphate; Dihydroxyacetone phosphate; Eicosapentaenoyl-CoA; Glycerol 3-phosphate; Hydrogen Ion; LysoPA(16:1(9Z)/0:0); NAD; NADH; PA(16:1(9Z)/20:5(5Z,8Z,11Z,14Z,17Z)); PG(16:0/16:0); PGP(16:1(9Z)/20:5(5Z,8Z,11Z,14Z,17Z)); Phosphate; Pyrophosphate; Water

Reactions among these elements
1. Dihydroxyacetone phosphate + NADH => Glycerol 3-phosphate + NAD; catalysed by Glycerol-3-phosphate dehydrogenase [NAD(+)], cytoplasmic (GPD1)
2. CDP-DG(16:1(9Z)/20:5(5Z,8Z,11Z,14Z,17Z)) + Glycerol 3-phosphate => PGP(16:1(9Z)/20:5(5Z,8Z,11Z,14Z,17Z)) + Cytidine monophosphate; catalysed by CDP-diacylglycerol--glycerol-3-phosphate 3-phosphatidyltransferase, mitochondrial
3. LysoPA(16:1(9Z)/0:0) + Eicosapentaenoyl-CoA => Coenzyme A + PA(16:1(9Z)/20:5(5Z,8Z,11Z,14Z,17Z)); catalysed by 1-Acyl-sn-glycerol-3-phosphate acyltransferase epsilon

References
PMID 16678169, PMID 21173190, PMID 22409430, PMID 16460752, PMID 24549054, PMID 7772607, PMID 14702039, PMID 17974005